One subsystem of Burkholderia_xenovorans_LB400_SEED_model (yw595/SEED), a genome-scale metabolic model of Paraburkholderia xenovorans LB400: 13 reactions and 13 genes.

1. (R)-3-Hydroxytetradecanoly-[acyl-carrier-protein]:UDP-N-acetyl-, EC 2.3.1.129
   UDP-N-acetylglucosamine + HMA -> UDP-3-O-(beta-hydroxymyristoyl)-N-acetylglucosamine + ACP  (cytosol)
   Genes: peg.5458

2. UDP-3-O-acetylglucosamine deacetylase, EC 3.5.1.-
   H2O + UDP-3-O-(beta-hydroxymyristoyl)-N-acetylglucosamine <-> Acetate + UDP-3-O-(beta-hydroxymyristoyl)-D-glucosamine  (cytosol)
   Genes: peg.488

3. UDP-3-O-(3-hydroxymyristoyl)glucosamine acyltransferase, EC 2.3.1.-
   UDP-3-O-(beta-hydroxymyristoyl)-D-glucosamine + HMA -> H+ + UDP-2,3-bis(3-hydroxytetradecanoyl)glucosamine + ACP  (cytosol)
   Genes: peg.5460

4. UDP-2,3-bis(3-hydroxytetradecanoyl)-beta-D-glucosamine:2,3-bis-(3-, EC 2.4.1.182
   UDP-2,3-bis(3-hydroxytetradecanoyl)glucosamine + Lipid X <-> UDP + Lipid A disaccharide  (cytosol)
   Genes: peg.5457

5. ATP:2,3,2',3'-tetrakis(3-hydroxytetradecanoyl)-D-glucosaminyl-beta-, EC 2.7.1.130
   ATP + Lipid A disaccharide <-> ADP + Lipid IV(A)  (cytosol)
   Genes: peg.5095

6. 3-deoxy-D-manno-octulosonic acid transferase, EC 2.-.-.-
   CMP-KDO + Lipid IV(A) <-> CMP + KDO-lipid IV(A)  (cytosol)
   Genes: peg.4205

7. 3-deoxy-D-manno-octulosonic acid transferase, EC 2.-.-.-
   CMP-KDO + KDO-lipid IV(A) <-> CMP + kdo2-lipid iva  (cytosol)
   Genes: peg.4205

8. Endotoxin Synthesis (lauroyl transferase), EC 2.3.1.-
   kdo2-lipid iva + Dodecanoyl-ACP -> Lauroyl-KDO2-lipid IV(A) + ACP  (cytosol)
   Genes: (peg.1203) or (peg.6294)

9. UDP-2,3-bis(3-hydroxytetradecanoyl)glucosamine diphosphatase, EC 3.6.1.-
   H2O + UDP-2,3-bis(3-hydroxytetradecanoyl)glucosamine -> UMP + Lipid X  (cytosol)
   Genes: peg.5530

10. 2-Dehydro-3-deoxy-D-octonate-8-phosphate, EC 4.1.2.16
   H2O + Phosphoenolpyruvate + D-Arabinose5-phosphate -> Phosphate + H+ + 3-Deoxy-D-manno-octulosonate8-phosphate  (cytosol)
   Genes: peg.5578

11. 3-Deoxy-D-manno-octulosonate-8-phosphate 8-phosphohydrolase, EC 3.1.3.45
   H2O + 3-Deoxy-D-manno-octulosonate8-phosphate -> Phosphate + H+ + KDO  (cytosol)
   Genes: peg.7292

12. CTP:3-deoxy-D-manno-octulosonate cytidylyltransferase, EC 2.7.7.38
   CTP + KDO -> PPi + CMP-KDO  (cytosol)
   Genes: peg.5097

13. D-Arabinose-5-phosphate ketol-isomerase, EC 5.3.1.13
   D-Arabinose5-phosphate <-> D-Ribulose5-phosphate  (cytosol)
   Genes: peg.7293

Subsystem: KDO2-Lipid A biosynthesis